Cardiolipin Biosynthesis CL(14:1(9Z)/14:1(9Z)/16:1(11Z)/28:1(11Z)) (SMP0009767, PW010625)

Organism: Saccharomyces cerevisiae
Category: Metabolite Pathway / Metabolic

Reactions and transport
1. Hydrogen Ion + Glycerone phosphate + NADPH => NADP + Glycerol 3-phosphate
2. (2E)-Hexadecenoyl-CoA + Glycerol 3-phosphate => Coenzyme A + 1-palmitoylglycerol 3-phosphate; catalysed by Glycerol-3-phosphate O-acyltransferase (GPT2, SCT1)
3. Palmityl-CoA + 1-palmitoylglycerol 3-phosphate => Coenzyme A + PA(14:1(9Z)/14:1(9Z)); catalysed by oleoyl-CoA: lysophosphatidate acyltransferase (LOA1, ALE1, TGL4, SLC1, TGL5)
4. Transport: PA(14:1(9Z)/14:1(9Z)) [Mitochondrial Outer Membrane] => PA(14:1(9Z)/14:1(9Z)) [Inner Membrane]; transporter: Ups1/Mdm35p heterodimer (UPS1, MDM35)
5. Transport: PA(14:1(9Z)/14:1(9Z)) [Endoplasmic Reticulum] => PA(14:1(9Z)/14:1(9Z)) [Mitochondrial Outer Membrane]; transporter: ERMES COMPLEX (MMM1, MDM12, MDM10, MDM34)
6. Cytidine triphosphate + Hydrogen Ion + PA(14:1(9Z)/14:1(9Z)) => CDP-DG(14:1(9Z)/14:1(9Z)) + Pyrophosphate; catalysed by Phosphatidate cytidylyltransferase (CDS1, TAM41); EC 2.7.7.41
7. CDP-DG(14:1(9Z)/14:1(9Z)) + Glycerol 3-phosphate => Cytidine monophosphate + PGP(16:0/16:0) + Hydrogen Ion; catalysed by CDP-diacylglycerol--glycerol-3-phosphate 3-phosphatidyltransferase (PGS1); EC 2.7.8.5
8. Water + PGP(16:0/16:0) => PG(16:0/16:0) + Phosphate; catalysed by Phosphatidylglycerophosphatase GEP4, mitochondrial (GEP4); EC 3.1.3.27
9. PG(16:0/16:0) + CDP-DG(16:1(11Z)/28:1(11Z)) => Cytidine monophosphate + Hydrogen Ion + CL(14:1(9Z)/14:1(9Z)/16:1(11Z)/28:1(11Z)); catalysed by Cardiolipin synthase (CMP-forming) (CRD1); EC 2.7.8.41
10. CL(14:1(9Z)/14:1(9Z)/16:1(11Z)/28:1(11Z)) => CL(14:1(9Z)/14:1(9Z)/16:1(11Z)/28:1(11Z)) (the change is not specified)
11. CL(14:1(9Z)/14:1(9Z)/16:1(11Z)/28:1(11Z)) => 1-MLCL(0:0/16:0/16:0/16:0); catalysed by lipase Cldp1 (CENPK1137D_3078)
12. 1-MLCL(0:0/16:0/16:0/16:0) => 2-MLCL(16:0/16:0/16:0/0:0)
13. 2-MLCL(16:0/16:0/16:0/0:0) => 2-MLCL(16:0/16:0/16:0/0:0) (the change is not specified)
14. 2-MLCL(16:0/16:0/16:0/0:0) => CL(14:1(9Z)/14:1(9Z)/16:1(11Z)/28:1(11Z)); catalysed by transacylase Taz1p (CENPK1137D_1833)

Proteins
Glycerol-3-phosphate O-acyltransferase 2 (GPT2, P36148); Glycerol-3-phosphate O-acyltransferase 1 (SCT1, P32784); acyl-CoA:lyso-phospholipid acyltransferase (ALE1, Q08548); Probable 1-acyl-sn-glycerol-3-phosphate acyltransferase (SLC1, P33333); Lipase 4 (TGL4, P36165); Lysophosphatidic acid:oleoyl-CoA acyltransferase 1 (LOA1, Q06508); Lipase 5 (TGL5, Q12043); CDP-diacylglycerol--glycerol-3-phosphate 3-phosphatidyltransferase (PGS1, P25578); Phosphatidate cytidylyltransferase, mitochondrial (TAM41, P53230); Phosphatidylglycerophosphatase GEP4, mitochondrial (GEP4, P38812); Protein UPS1, mitochondrial (UPS1, Q05776); Mitochondrial distribution and morphology protein 34 (MDM34, P53083); Phosphatidate cytidylyltransferase (CDS1, P38221); Mitochondrial distribution and morphology protein 35 (MDM35, O60200); Maintenance of mitochondrial morphology protein 1 (MMM1, P41800); Mitochondrial distribution and morphology protein 10 (MDM10, P18409); Mitochondrial distribution and morphology protein 12 (MDM12, Q92328); Cardiolipin synthase (CMP-forming) (CRD1, Q07560); lipase Cldp1 (CENPK1137D_3078, N1P9W4); transacylase Taz1p (CENPK1137D_1833, N1NWI7)

Metabolites
(2E)-Hexadecenoyl-CoA; 1-MLCL(0:0/16:0/16:0/16:0); 1-palmitoylglycerol 3-phosphate; 2-MLCL(16:0/16:0/16:0/0:0); CDP-DG(14:1(9Z)/14:1(9Z)); CDP-DG(16:1(11Z)/28:1(11Z)); CL(14:1(9Z)/14:1(9Z)/16:1(11Z)/28:1(11Z)); Coenzyme A; Cytidine monophosphate; Cytidine triphosphate; Glycerol 3-phosphate; Glycerone phosphate; Hydrogen Ion; NADP; NADPH; PA(14:1(9Z)/14:1(9Z)); PG(16:0/16:0); PGP(16:0/16:0); Palmityl-CoA; Phosphate; Pyrophosphate; Water

Description
The biosynthesis of cardiolipin (CL) begins in the endoplasmic reticulum. Glycerone phosphate interacts with an NADPH resulting in the release of NADP and glycerol 3-phosphate. Glycerol 3-phosphate reacts with glycerol-3-phosphate O-acyltransferase resulting in the release of 1-acyl-sn-glycerol 3-phosphate (lysophosphatidic acid or LysoPA). The resulting compound reacts with an acyl-CoA via lysophosphatidate acyltransferase, resulting in the release of a phosphatidic acid (PA or 1,2-diacyl-sn-glycerol 3-phosphate). Phosphatidic acid is transported to the mitochondrial outer membrane. Once in, it gets transported into the mitochondrial inner membrane. The phosphatidic acid reacts with cytidine triphosphate through a phosphatidate cytidyltransferase resulting in the release of a CDP-diacylglycerol (CDP-DG). The resulting compound reacts with a glycerol 3-phosphate through a CDP-diacylglycerol-glycerol-3-phosphate 3-phosphatidyltransferase resulting in the release of cytidine monophosphate and phosphatidylglycerophosphate (PGP). PGP reacts with phosphatidylglycerophosphatase GEP4 resulting in the release of phosphatidylglycerol (PG). PG reacts with a CDP-DG through a cardiolipin synthase resulting in the release of CL and cytidine monophosphate. Cardiolipin remodelling begins with the removal of an acyl chain to form 1-monolysocardiolipin (1-MLCL) via the lipase Cld1p. This is followed by the enzyme Taz1p transferring an acyl chain from a phospholipid (e.g. phosphatidylcholine) to reform cardiolipin.

References
PMID 8196651, PMID 7961476, PMID 15210723, PMID 7476212, PMID 8789261, PMID 9169874, PMID 11544256, PMID 8196765, PMID 24374639, PMID 7608137, PMID 1332308, PMID 8972579, PMID 8203164